AGORA2 Escherichia coli 96 0497: Phenylpropanoid biosynthesis
Organism: Escherichia coli 96 0497
4 reactions and 2 genes.

1. Coniferyl aldehyde:NADP oxidoreductase (CALDHOR)
   Coniferaldehyde + H2O + NADP+ <=> Ferulate + 2 H+ + NADPH  (cytosol)
   Genes: EC960497_RS16825 or WP_000173200.1

2. Coniferyl aldehyde:NAD oxidoreductase (CALDOR)
   Coniferaldehyde + H2O + NAD+ <=> Ferulate + 2 H+ + NADH  (cytosol)
   Genes: EC960497_RS16825 or WP_000173200.1

3. sinapoyl aldehyde:NADP oxidoreductase (SALDOR)
   H2O + NADP+ + Sinapaldehyde <=> 2 H+ + NADPH + Sinapate  (cytosol)
   Genes: EC960497_RS16825 or WP_000173200.1

4. sinapoyl aldehyde:NAD oxidoreductase (SPLALDOR)
   H2O + NAD+ + Sinapaldehyde <=> 2 H+ + NADH + Sinapate  (cytosol)
   Genes: EC960497_RS16825 or WP_000173200.1